A KEGG organism pathway
Organism: Microbulbifer sp. CNSA002 (Prokaryotes > Bacteria > other Gammaproteobacteria > Microbulbifer)
Derived from the reference map by orthology, which does not show that the pathway is active here.
Only part of this genome's gene assignments is listed here.

[Interactions and regulation (reference wiring, genes placed by orthology)]
- C18G peptide activates ACG1BZ_06950 [phoQ].
- lpxA activates KDO2-lipid A.

[Genes]
- lpxA (ACG1BZ_16690): (GenBank) acyl-ACP--UDP-N-acetylglucosamine O-acyltransferase [K00677; EC 2.3.1.129]
- ACG1BZ_01365: N-acetylmuramoyl-L-alanine amidase [K01448; EC 3.5.1.28]
- ACG1BZ_00340: thiol:disulfide interchange protein DsbA/DsbL [K03673; EC 1.8.4.15]
- ACG1BZ_16905: peptidylprolyl isomerase [K03767; EC 5.2.1.8]
- ACG1BZ_16315: Do family serine endopeptidase [K04771; EC 3.4.21.107]
- ACG1BZ_06950: ATP-binding protein [K07637; EC 2.7.13.3]
- ACG1BZ_16850: ATP-binding protein [K07640; EC 2.7.13.3]

This pathway is Cationic antimicrobial peptide (CAMP) resistance - Microbulbifer sp. CNSA002.
KEGG pathway mcns01503
Class: Human Diseases > Drug resistance: antimicrobial

Cationic antimicrobial peptides (CAMPs) play an important role in host defense against microbial infection and are key components of the innate immune response. These are found among all classes of life ranging from prokaryotes to humans. In addition to the natural peptides, thousands of synthetic variants have been produced. CAMPs weaken the integrity of the bacterial inner and outer membranes and subsequently kill bacterial cells. On the other hand, bacteria have developed a number of mechanisms against CAMPs. These resistance mechanisms include decreased affinity to CAMPs by substitution of anionic cell surface constituents with cationic molecules; biosynthesis and crosslinking of cell envelope components; external trapping mechanisms that bind or neutralize the CAMPs by direct secretion of proteins, or the release of CAMPs binding molecules from the host cell surface; membrane efflux pumps; and production of peptidases.
